One subsystem of EMBL GEMs Lactobacillus pontis DSM 8475, a genome-scale metabolic model of Lactobacillus pontis DSM 8475: 8 reactions and 8 genes.
The model file names no subsystems; reactions are grouped by the subsystem or pathway that their identifiers have in BiGG, VMH, KEGG or MetaCyc, so a group may be only a fragment of its pathway.

reaction | equation | compartment | EC | gene rule | PMID
Glucose 6-phosphate dehydrogenase | D-Glucose 6-phosphate + NADP+ ⇌ 6-phospho-D-glucono-1,5-lactone + H+ + NADPH | cytosol | 1.1.1.49 | zwf | -
6-phosphogluconolactonase | 6-phospho-D-glucono-1,5-lactone + H2O → 6-Phospho-D-gluconate + H+ | cytosol | 3.1.1.31 | LP475_RS03070 | -
Phosphogluconate dehydrogenase | 6-Phospho-D-gluconate + NADP+ → CO2 + NADPH + D-Ribulose 5-phosphate | cytosol | 1.1.1.44 | gnd or WP_057807271.1 | -
Ribulose 5-phosphate 3-epimerase | D-Ribulose 5-phosphate ⇌ D-Xylulose 5-phosphate | cytosol | 5.1.3.1 | rpe | -
Transketolase | Alpha-D-Ribose 5-phosphate + D-Xylulose 5-phosphate ⇌ Glyceraldehyde 3-phosphate + Sedoheptulose 7-phosphate | cytosol | 2.2.1.1 | tkt | -
Transaldolase | Glyceraldehyde 3-phosphate + Sedoheptulose 7-phosphate ⇌ D-Erythrose 4-phosphate + D-Fructose 6-phosphate | cytosol | 2.2.1.2 | fsa | -
Transketolase | D-Erythrose 4-phosphate + D-Xylulose 5-phosphate ⇌ D-Fructose 6-phosphate + Glyceraldehyde 3-phosphate | cytosol | 2.2.1.1 | tkt | -
Glucose 6 phosphate isomerase | D-Glucose 6-phosphate ⇌ Beta D glucose 6 phosphate | cytosol | 5.3.1.9 | LP475_RS07565 | -

Genes: zwf, LP475_RS07565, gnd, WP_057807271.1, LP475_RS03070, rpe, fsa, tkt

Subsystem: Pentose phosphate pathway